Peptide metabolism in Salmonella enterica subsp enterica serovar Enteritidis str CDC 2010K 0899
Subsystem of AGORA2 Salmonella enterica subsp enterica serovar Enteritidis str CDC 2010K 0899, a genome-scale metabolic model of Salmonella enterica subsp enterica serovar Enteritidis str CDC 2010K 0899, version 2.01. It holds 18 reactions and 7 genes.

1. Hydrolysis of L-alanyl-L-aspartate (ALAASP1c), EC 3.4.11.23
   L-alanyl-L-aspartate + H2O <=> L-alanine + L-aspartate  (cytosol)
   Genes: SEEE0899_RS27240 or SEEE0899_RS28155 or SEEE0899_RS45340 or SEEE0899_RS31445 or SEEE0899_RS45970 or SEEE0899_RS43415 or (SEEE0899_RS32415 or SEEE0899_RS45970)

2. Hydrolysis of L-alanyl-L-glutamine (ALAGLN1c), EC 3.4.11.23
   L-alanyl-L-glutamine + H2O <=> L-alanine + L-glutamine  (cytosol)
   Genes: SEEE0899_RS27240 or SEEE0899_RS28155 or SEEE0899_RS45340 or SEEE0899_RS31445 or SEEE0899_RS45970 or SEEE0899_RS43415 or (SEEE0899_RS32415 or SEEE0899_RS45970)

3. Hydrolysis of L-alanyl-L-glutamate (ALAGLU1c), EC 3.4.11.23
   L-alanyl-L-glutamate + H2O <=> L-alanine + L-glutamate  (cytosol)
   Genes: SEEE0899_RS27240 or SEEE0899_RS28155 or SEEE0899_RS45340 or SEEE0899_RS31445 or SEEE0899_RS45970 or SEEE0899_RS43415 or (SEEE0899_RS45970 or SEEE0899_RS32415)

4. Hydrolysis of L-alanylglycine (ALAGLY1c), EC 3.4.11.23
   L-alanylglycine + H2O <=> L-alanine + Glycine  (cytosol)
   Genes: SEEE0899_RS27240 or SEEE0899_RS28155 or SEEE0899_RS45340 or SEEE0899_RS31445 or SEEE0899_RS45970 or SEEE0899_RS43415 or (SEEE0899_RS32415 or SEEE0899_RS45970)

5. Hydrolysis of L-alanyl-L-histidine (ALAHIS1c), EC 3.4.11.23
   L-alanyl-L-histidine + H2O <=> L-alanine + L-histidine  (cytosol)
   Genes: SEEE0899_RS27240 or SEEE0899_RS28155 or SEEE0899_RS45340 or SEEE0899_RS31445 or SEEE0899_RS45970 or SEEE0899_RS43415 or (SEEE0899_RS32415 or SEEE0899_RS45970)

6. Hydrolysis of L-alanyl-L-leucine (ALALEU1c), EC 3.4.11.23
   L-alanyl-L-leucine + H2O <=> L-alanine + L-leucine  (cytosol)
   Genes: SEEE0899_RS27240 or SEEE0899_RS28155 or SEEE0899_RS45340 or SEEE0899_RS31445 or SEEE0899_RS45970 or SEEE0899_RS43415 or (SEEE0899_RS45970 or SEEE0899_RS32415)

7. Hydrolysis of L-alanyl-L-threonine (ALATHR1c), EC 3.4.11.23
   L-alanyl-L-threonine + H2O <=> L-alanine + L-threonine  (cytosol)
   Genes: SEEE0899_RS27240 or SEEE0899_RS28155 or SEEE0899_RS45340 or SEEE0899_RS31445 or SEEE0899_RS45970 or SEEE0899_RS43415 or (SEEE0899_RS45970 or SEEE0899_RS32415)

8. Hydrolysis of L-methionyl-L-alanine (METALA1c), EC 3.4.11.23
   H2O + L-methionyl-L-alanine <=> L-alanine + L-methionine  (cytosol)
   Genes: SEEE0899_RS27240 or SEEE0899_RS28155 or SEEE0899_RS45340 or SEEE0899_RS31445 or SEEE0899_RS45970 or SEEE0899_RS43415 or (SEEE0899_RS45970 or SEEE0899_RS32415)

9. Hydrolysis of Glycyl-L-methionine (GLYMET1c), EC 3.4.11.23
   Glycyl-L-methionine + H2O <=> Glycine + L-methionine  (cytosol)
   Genes: SEEE0899_RS27240 or SEEE0899_RS28155 or SEEE0899_RS45340 or SEEE0899_RS31445 or SEEE0899_RS45970 or SEEE0899_RS43415 or (SEEE0899_RS45970 or SEEE0899_RS32415)

10. Hydrolysis of Glycyl-L-asparagine (GLYASN1c), EC 3.4.11.23
   Glycyl-L-asparagine + H2O <=> L-asparagine + Glycine  (cytosol)
   Genes: SEEE0899_RS27240 or SEEE0899_RS28155 or SEEE0899_RS45340 or SEEE0899_RS31445 or SEEE0899_RS45970 or SEEE0899_RS43415 or (SEEE0899_RS45970 or SEEE0899_RS32415)

11. Hydrolysis of Glycyl-L-aspartate (GLYASP1c), EC 3.4.11.23
   Glycyl-L-aspartate + H2O <=> L-aspartate + Glycine  (cytosol)
   Genes: SEEE0899_RS27240 or SEEE0899_RS28155 or SEEE0899_RS45340 or SEEE0899_RS31445 or SEEE0899_RS45970 or SEEE0899_RS43415 or (SEEE0899_RS45970 or SEEE0899_RS32415)

12. Hydrolysis of Glycyl-L-glutamine (GLYGLN1c), EC 3.4.11.23
   Glycyl-L-glutamine + H2O <=> L-glutamine + Glycine  (cytosol)
   Genes: SEEE0899_RS27240 or SEEE0899_RS28155 or SEEE0899_RS45340 or SEEE0899_RS31445 or SEEE0899_RS45970 or SEEE0899_RS43415 or (SEEE0899_RS45970 or SEEE0899_RS32415)

13. Hydrolysis of Glycyl-L-glutamate (GLYGLU1c), EC 3.4.11.23
   Glycyl-L-glutamate + H2O <=> L-glutamate + Glycine  (cytosol)
   Genes: SEEE0899_RS27240 or SEEE0899_RS28155 or SEEE0899_RS45340 or SEEE0899_RS31445 or SEEE0899_RS45970 or SEEE0899_RS43415 or (SEEE0899_RS45970 or SEEE0899_RS32415)

14. Hydrolysis of Glycylleucine (GLYLEUHYDROc), EC 3.4.11.2
   Glycylleucine + H2O <=> Glycine + L-leucine  (cytosol)
   Genes: SEEE0899_RS27240 or SEEE0899_RS28155 or SEEE0899_RS45340 or SEEE0899_RS31445 or SEEE0899_RS45970 or SEEE0899_RS43415 or (SEEE0899_RS32415 or SEEE0899_RS45970)

15. Hydrolysis of Glycylphenylalanine (GLYPHEHYc), EC 3.4.11.2
   Glycylphenylalanine + H2O <=> Glycine + L-phenylalanine  (cytosol)
   Genes: SEEE0899_RS27240 or SEEE0899_RS28155 or SEEE0899_RS45340 or SEEE0899_RS31445 or SEEE0899_RS45970 or SEEE0899_RS43415 or (SEEE0899_RS45970 or SEEE0899_RS32415)

16. Hydrolysis of Prolylglycine (GLYPROPRO1c), EC 3.4.13.18
   Glycylproline + H2O <=> Glycine + L-proline  (cytosol)
   Genes: SEEE0899_RS27240 or SEEE0899_RS28155 or SEEE0899_RS45340 or SEEE0899_RS31445 or SEEE0899_RS45970 or SEEE0899_RS43415 or (SEEE0899_RS45970 or SEEE0899_RS32415)

17. Hydrolysis of Glycyl-L-tyrosine (GLYTYR1c), EC 3.4.11.23
   Glycyl-L-tyrosine + H2O <=> Glycine + L-tyrosine  (cytosol)
   Genes: SEEE0899_RS27240 or SEEE0899_RS28155 or SEEE0899_RS45340 or SEEE0899_RS31445 or SEEE0899_RS45970 or SEEE0899_RS43415 or (SEEE0899_RS45970 or SEEE0899_RS32415)

18. Gly-Cys aminopeptidase (AMPTASEGC)
   Gly-Cys + H2O => L-cysteine + Glycine  (cytosol)
   Genes: SEEE0899_RS27240 or SEEE0899_RS28155 or SEEE0899_RS45340 or SEEE0899_RS31445 or SEEE0899_RS45970 or SEEE0899_RS43415 or (SEEE0899_RS45970 or SEEE0899_RS32415)

Genes: SEEE0899_RS27240, SEEE0899_RS28155, SEEE0899_RS45340, SEEE0899_RS31445, SEEE0899_RS45970, SEEE0899_RS43415, SEEE0899_RS32415